KBase model GCF_000021045.1: Reactions with no subsystem (part 1 of 2)
Organism: Azotobacter vinelandii DJ
236 reactions and 225 genes.

- ATP + CoA + fa6 -> PPi + AMP + fa6coa in the cytosol. FACOAL160(ISO) (EC 6.2.1.3), encoded by AVIN_RS08505 and AVIN_RS11750 and AVIN_RS10180 and AVIN_RS19855 and AVIN_RS13765 and AVIN_RS19170 and AVIN_RS07975 and AVIN_RS11720.
- fa6coa + 1-isohexadecanoyl-sn-glycerol 3-phosphate -> CoA + H+ + 1,2-diisohexadecanoyl-sn-glycerol 3-phosphate in the cytosol. isohexadecanoyl-1-acylglycerol-3-phosphate O-acyltransferase (EC 2.3.1.51), encoded by AVIN_RS02725 and AVIN_RS00090 and AVIN_RS17210 and AVIN_RS02810.
- CTP + 1,2-diisohexadecanoyl-sn-glycerol 3-phosphate <-> PPi + H+ + CDP-1,2-diisohexadecanoylglycerol in the cytosol. isohexadecanoyl-phosphatidate cytidylyltransferase (EC 2.7.7.41), encoded by AVIN_RS02815 and AVIN_RS17745.
- L-Serine + CDP-1,2-diisohexadecanoylglycerol -> CMP + 2 H+ + Diisohexadecanoylphosphatidylserine in the cytosol. isohexadecanoyl-CDPdiacylglycerol-serine O-phosphatidyltransferase (EC 2.7.8.8), encoded by AVIN_RS19355.
- 2 H+ + Diisohexadecanoylphosphatidylserine <-> CO2 + Diisohexadecanoylphosphatidylethanolamine in the cytosol. isohexadecanoyl-phosphatidylserine decarboxylase (EC 4.1.1.65), encoded by AVIN_RS03460.
- Glycerol-3-phosphate + CDP-1,2-diisohexadecanoylglycerol <-> CMP + Diisohexadecanoylphosphatidylglycerophosphate in the cytosol. isohexadecanoyl-CDPdiacylglycerol:sn-glycerol-3-phosphate 3-phosphatidyltransferase (EC 2.7.8.5), encoded by AVIN_RS02805 and AVIN_RS16810 and AVIN_RS11455.
- H2O + Diisohexadecanoylphosphatidylglycerophosphate -> Phosphate + H+ + Diisohexadecanoylphosphatidylglycerol in the cytosol. isohexadecanoyl-Phosphatidylglycerophosphate phosphohydrolase (EC 3.1.3.27), encoded by AVIN_RS03180.
- 2 Diisohexadecanoylphosphatidylglycerol <-> Glycerol + Isohexadecanoylcardiolipin (B. subtilis) in the cytosol. isohexadecanoyl-cardiolipin synthase, encoded by AVIN_RS17185 and AVIN_RS02560 and AVIN_RS11340.
- 2 Phosphatidylglycerol dioctadecanoyl <-> Glycerol + Stearoylcardiolipin (B. subtilis) in the cytosol. stearoyl-cardiolipin synthase, encoded by AVIN_RS17185 and AVIN_RS11340 and AVIN_RS02560.
- 2 Diisoheptadecanoylphosphatidylglycerol <-> Glycerol + Isoheptadecanoylcardiolipin (B. subtilis) in the cytosol. isoheptadecanoyl-cardiolipin synthase, encoded by AVIN_RS02560 and AVIN_RS17185 and AVIN_RS11340.
- 2 Dianteisoheptadecanoylphosphatidylglycerol <-> Glycerol + Anteisoheptadecanoylcardiolipin (B. subtilis) in the cytosol. anteisoheptadecanoyl-cardiolipin synthase, encoded by AVIN_RS17185 and AVIN_RS02560 and AVIN_RS11340.
- 2 Phosphatidylglycerol ditetradecanoyl <-> Glycerol + Myristoylcardiolipin (B. subtilis) in the cytosol. myristoyl-cardiolipin synthase, encoded by AVIN_RS02560 and AVIN_RS17185 and AVIN_RS11340.
- 2 Diisopentadecanoylphosphatidylglycerol <-> Glycerol + Isopentadecanoylcardiolipin (B. subtilis) in the cytosol. isopentadecanoyl-cardiolipin synthase, encoded by AVIN_RS17185 and AVIN_RS11340 and AVIN_RS02560.
- 2 Phosphatidylglycerol dihexadecanoyl <-> Glycerol + Palmitoylcardiolipin (B. subtilis) in the cytosol. palmitoyl-cardiolipin synthase, encoded by AVIN_RS17185 and AVIN_RS02560 and AVIN_RS11340.
- 2 Diisotetradecanoylphosphatidylglycerol <-> Glycerol + Isotetradecanoylcardiolipin (B. subtilis) in the cytosol. isotetradecanoyl-cardiolipin synthase, encoded by AVIN_RS02560 and AVIN_RS17185 and AVIN_RS11340.
- 2 Dianteisopentadecanoylphosphatidylglycerol <-> Glycerol + Anteisopentadecanoylcardiolipin (B. subtilis) in the cytosol. anteisopentadecanoyl-cardiolipin synthase, encoded by AVIN_RS02560 and AVIN_RS17185 and AVIN_RS11340.
- 35.5403 H2O + 40.1102 ATP + 0.00309647 NAD + 0.00309647 NADP + 0.00309647 CoA + 0.00309647 FAD + 0.00309647 Pyridoxal phosphate + 0.00309647 S-Adenosyl-L-methionine + 0.219088 L-Glutamate + 0.00309647 Heme + 0.00309647 Mn2+ + 0.50987 Glycine + 0.00309647 Zn2+ + 0.427934 L-Alanine + 0.135407 GTP + 0.285438 L-Lysine + 0.200831 L-Aspartate + 0.00309647 GSH + 0.00309647 Sulfate + 0.246697 L-Arginine + 0.0841036 CTP + 0.219088 L-Glutamine + 0.179456 L-Serine + 0.00309647 TPP + 0.00309647 Cu2+ + 0.127801 L-Methionine + 0.0908319 UTP + 0.00309647 Ca2+ + 0.0472019 L-Tryptophan + 0.154519 L-Phenylalanine + 0.120677 L-Tyrosine + 0.0761465 L-Cysteine + 0.00309647 Tetrahydrofolate + 0.00309647 Cl- + 0.375389 L-Leucine + 0.0109884 dATP + 0.00309647 Putrescine + 0.0792636 L-Histidine + 0.184355 L-Proline + 0.200831 L-Asparagine + 0.00309647 Co2+ + 0.352233 L-Valine + 0.211073 L-Threonine + 0.00309647 Calomide + 0.00309647 10-Formyltetrahydrofolate + 0.00309647 K+ + 0.00309647 Riboflavin + 0.0210477 dGTP + 0.00309647 Mg + 0.00309647 Spermidine + 0.241799 L-Isoleucine + 0.00309647 5-Methyltetrahydrofolate + 0.0210477 dCTP + 0.0109884 TTP + 0.00309647 Siroheme + 0.0250106 Bactoprenyl diphosphate + 0.00309647 Fe2+ + 0.00309647 fe3 + 0.00309647 ACP + 0.00309647 2-Demethylmenaquinone 8 + 0.0250106 core oligosaccharide lipid A + 0.00309647 Menaquinone 8 + 0.010648 phosphatidylethanolamine dioctadecanoyl + 0.010648 Phosphatidylglycerol dioctadecanoyl + 0.00309647 Ubiquinone-8 + 0.0250106 Peptidoglycan polymer (n subunits) + 0.010648 Diisoheptadecanoylphosphatidylethanolamine + 0.010648 Dianteisoheptadecanoylphosphatidylethanolamine + 0.010648 Diisoheptadecanoylphosphatidylglycerol + 0.010648 Dianteisoheptadecanoylphosphatidylglycerol + 0.010648 Stearoylcardiolipin (B. subtilis) + 0.010648 Isoheptadecanoylcardiolipin (B. subtilis) + 0.010648 Anteisoheptadecanoylcardiolipin (B. subtilis) + Protein biosynthesis + DNA replication + RNA transcription -> 40 ADP + 39.9969 Phosphate + 0.48459 PPi + 40 H+ + 0.00309647 Dimethylbenzimidazole + 0.00309647 Cobinamide + Biomass + 0.00309647 apo-ACP + 0.0250106 Peptidoglycan polymer (n-1 subunits) in the cytosol. GramNegativeBiomass auto biomass, no gene assigned.
- Prenol-45n teichoic acid-glucose substituted + Peptidoglycan polymer (n-1 subunits) <-> H+ + Undecaprenylphosphate + glycerol teichoic acid (n=45), linked, glucose substituted in the cytosol. Teichoic acid (glucose substituted) export (EC 3.6.3.40), encoded by AVIN_RS07325.
- Prenol-45n teichoic acid + Peptidoglycan polymer (n-1 subunits) <-> H+ + Undecaprenylphosphate + glycerol teichoic acid (n=45), linked, unsubstituted in the cytosol. Teichoic acid (unsubstituted) export (EC 3.6.3.40), encoded by AVIN_RS07325.
- Prenol-45n teichoic acid-alanine substituted + Peptidoglycan polymer (n-1 subunits) <-> H+ + Undecaprenylphosphate + glycerol teichoic acid (n=45), linked, D-ala substituted in the cytosol. Teichoic acid (D-alanine substituted) export (EC 3.6.3.40), encoded by AVIN_RS07325.
- Undecaprenyl-diphospho-N-acetylmuramoyl--N-acetylglucosamine-L-ala-D-glu-meso-2-6-diaminopimeloyl-D-ala-D-ala + Peptidoglycan polymer (n-1 subunits) <-> Bactoprenyl diphosphate + Peptidoglycan polymer (n subunits) in the cytosol. Peptidoglycan subunit synthesis, encoded by AVIN_RS20660 and AVIN_RS19390.
- ATP + 1,2-Diisohexadecanoyl-sn-glycerol <-> ADP + 1,2-diisohexadecanoyl-sn-glycerol 3-phosphate in the cytosol. isohexadecanoyl-Diacylglycerol kinase (EC 2.7.1.107), encoded by AVIN_RS09090.
- Glycerol-3-phosphate + fa6coa -> CoA + 1-isohexadecanoyl-sn-glycerol 3-phosphate in the cytosol. isohexadecanoyl-glycerol-3-phosphate O-acyltransferase (EC 2.3.1.15), encoded by AVIN_RS06810 and AVIN_RS21445.
- CoA + 2 H+ + 14-methyl-pentadecanoyl-ACP <-> fa6coa + ACP in the cytosol. 14-methyl-pentadecanoyl-ACP:[acyl-carrier-protein] transferase (EC 2.3.1.0), encoded by AVIN_RS13435 and AVIN_RS06815 and AVIN_RS04705.
- CoA + Myristoyl-ACP <-> Myristoyl-CoA + ACP in the cytosol. [Acyl-carrier-protein] acetyltransferase, encoded by AVIN_RS06815 and AVIN_RS13435 and AVIN_RS04705.
- Glycerol-3-phosphate + Myristoyl-CoA -> CoA + 1-tetradecanoyl-sn-glycerol 3-phosphate in the cytosol. myristoyl-glycerol-3-phosphate O-acyltransferase (EC 2.3.1.15), encoded by AVIN_RS06810 and AVIN_RS21445.
- H+ + Myristoyl-CoA + 1-tetradecanoyl-sn-glycerol 3-phosphate -> CoA + 1,2-ditetradecanoyl-sn-glycerol 3-phosphate in the cytosol. myristoyl-1-acylglycerol-3-phosphate O-acyltransferase (EC 2.3.1.51), encoded by AVIN_RS02725 and AVIN_RS00090 and AVIN_RS02810 and AVIN_RS17210.
- CoA + H+ + Octodecanoyl-ACP <-> strcoa + ACP in the cytosol. stearyl-ACP:[acyl-carrier-protein] transferase (EC 2.3.1.3), encoded by AVIN_RS13435 and AVIN_RS06815 and AVIN_RS04705.
- H+ + strcoa + 1-octadecanoyl-sn-glycerol 3-phosphate -> CoA + 1,2-dioctadecanoyl-sn-glycerol 3-phosphate in the cytosol. stearoyl-1-acylglycerol-3-phosphate O-acyltransferase (EC 2.3.1.51), encoded by AVIN_RS02725 and AVIN_RS00090 and AVIN_RS17210 and AVIN_RS02810.
- CoA + 2 H+ + 13-methyl-tetra-decanoyl-ACP <-> fa3coa + ACP in the cytosol. 13-methyl-tetra-decanoyl-ACP:[acyl-carrier-protein] transferase (EC 2.3.1.0), encoded by AVIN_RS06815 and AVIN_RS13435 and AVIN_RS04705.
- Glycerol-3-phosphate + fa3coa -> CoA + 1-isopentadecanoyl-sn-glycerol 3-phosphate in the cytosol. isopentadecanoyl-glycerol-3-phosphate O-acyltransferase (EC 2.3.1.15), encoded by AVIN_RS06810 and AVIN_RS21445.
- fa3coa + 1-isopentadecanoyl-sn-glycerol 3-phosphate -> CoA + H+ + 1,2-diisopentadecanoyl-sn-glycerol 3-phosphate in the cytosol. isopentadecanoyl-1-acylglycerol-3-phosphate O-acyltransferase (EC 2.3.1.51), encoded by AVIN_RS02725 and AVIN_RS00090 and AVIN_RS17210 and AVIN_RS02810.
- ATP + 1,2-Diisopentadecanoyl-sn-glycerol <-> ADP + 1,2-diisopentadecanoyl-sn-glycerol 3-phosphate in the cytosol. isopentadecanoyl-Diacylglycerol kinase (EC 2.7.1.107), encoded by AVIN_RS09090.
- CTP + 1,2-diisopentadecanoyl-sn-glycerol 3-phosphate <-> PPi + H+ + CDP-1,2-diisopentadecanoylglycerol in the cytosol. isopentadecanoyl-phosphatidate cytidylyltransferase (EC 2.7.7.41), encoded by AVIN_RS02815 and AVIN_RS17745.
- Glycerol-3-phosphate + CDP-1,2-diisopentadecanoylglycerol <-> CMP + Diisopentadecanoylphosphatidylglycerophosphate in the cytosol. isopentadecanoyl-CDPdiacylglycerol:sn-glycerol-3-phosphate 3-phosphatidyltransferase (EC 2.7.8.5), encoded by AVIN_RS02805 and AVIN_RS16810 and AVIN_RS11455.
- H2O + Diisopentadecanoylphosphatidylglycerophosphate -> Phosphate + H+ + Diisopentadecanoylphosphatidylglycerol in the cytosol. isopentadecanoyl-Phosphatidylglycerophosphate phosphohydrolase (EC 3.1.3.27), encoded by AVIN_RS03180.
- L-Serine + CDP-1,2-diisopentadecanoylglycerol -> CMP + 2 H+ + Diisopentadecanoylphosphatidylserine in the cytosol. isopentadecanoyl-CDPdiacylglycerol-serine O-phosphatidyltransferase (EC 2.7.8.8), encoded by AVIN_RS19355.
- 2 H+ + Diisopentadecanoylphosphatidylserine <-> CO2 + Diisopentadecanoylphosphatidylethanolamine in the cytosol. isopentadecanoyl-phosphatidylserine decarboxylase (EC 4.1.1.65), encoded by AVIN_RS03460.
- 2-Methylbutyryl-CoA + ACP <-> CoA + H+ + 2-methylbutyryl-ACP in the cytosol. 2-methylbutanoyl-CoA:[acyl-carrier-protein] transferase (EC 2.3.1.0), encoded by AVIN_RS13435 and AVIN_RS06815 and AVIN_RS04705.
- Malonyl-acyl-carrierprotein- + 2-methylbutyryl-ACP -> CO2 + ACP + 4-methyl-3-oxo-hexanoyl-ACP in the cytosol. 4-methyl-3-oxo-hexanoyl-ACP:malonyl-[acyl-carrier-protein] C-acyltransferase (decarboxylating) (EC 2.3.1.0), encoded by AVIN_RS02585 and AVIN_RS06830.
- Isobutyryl-CoA + ACP <-> CoA + H+ + isobutyryl-ACP in the cytosol. 2-methylpropionyl-CoA:[acyl-carrier-protein] transferase (EC 2.3.1.0), encoded by AVIN_RS13435 and AVIN_RS06815 and AVIN_RS04705.
- Malonyl-acyl-carrierprotein- + isobutyryl-ACP -> CO2 + ACP + 4-methyl-3-oxo-pentanoyl-ACP in the cytosol. 2-methylpropionyl-ACP:malonyl-[acyl-carrier-protein] C-acyltransferase (decarboxylating) (EC 2.3.1.0), encoded by AVIN_RS02585 and AVIN_RS06830.
- CoA + 2 H+ + 14-methyl-hexa-decanoyl-ACP <-> fa12coa + ACP in the cytosol. 14-methyl-hexa-decanoyl-ACP:[acyl-carrier-protein] transferase (EC 2.3.1.0), encoded by AVIN_RS13435 and AVIN_RS06815 and AVIN_RS04705.
- fa12coa + 1-anteisoheptadecanoyl-sn-glycerol 3-phosphate -> CoA + H+ + 1,2-dianteisoheptadecanoyl-sn-glycerol 3-phosphate in the cytosol. anteisoheptadecanoyl-1-acylglycerol-3-phosphate O-acyltransferase (EC 2.3.1.51), encoded by AVIN_RS02725 and AVIN_RS00090 and AVIN_RS17210 and AVIN_RS02810.
- ATP + 1,2-Dianteisoheptadecanoyl-sn-glycerol <-> ADP + 1,2-dianteisoheptadecanoyl-sn-glycerol 3-phosphate in the cytosol. anteisoheptadecanoyl-Diacylglycerol kinase (EC 2.7.1.107), encoded by AVIN_RS09090.
- CTP + 1,2-dianteisoheptadecanoyl-sn-glycerol 3-phosphate <-> PPi + H+ + CDP-1,2-dianteisoheptadecanoylglycerol in the cytosol. anteisoheptadecanoyl-phosphatidate cytidylyltransferase (EC 2.7.7.41), encoded by AVIN_RS02815 and AVIN_RS17745.
- L-Serine + CDP-1,2-dianteisoheptadecanoylglycerol -> CMP + 2 H+ + Dianteisoheptadecanoylphosphatidylserine in the cytosol. anteisoheptadecanoyl-CDPdiacylglycerol-serine O-phosphatidyltransferase (EC 2.7.8.8), encoded by AVIN_RS19355.
- 2 H+ + Dianteisoheptadecanoylphosphatidylserine <-> CO2 + Dianteisoheptadecanoylphosphatidylethanolamine in the cytosol. anteisoheptadecanoyl-phosphatidylserine decarboxylase (EC 4.1.1.65), encoded by AVIN_RS03460.
- Glycerol-3-phosphate + CDP-1,2-dianteisoheptadecanoylglycerol <-> CMP + Dianteisoheptadecanoylphosphatidylglycerophosphate in the cytosol. anteisoheptadecanoyl-CDPdiacylglycerol:sn-glycerol-3-phosphate 3-phosphatidyltransferase (EC 2.7.8.5), encoded by AVIN_RS02805 and AVIN_RS16810 and AVIN_RS11455.
- H2O + Dianteisoheptadecanoylphosphatidylglycerophosphate -> Phosphate + H+ + Dianteisoheptadecanoylphosphatidylglycerol in the cytosol. anteisoheptadecanoyl-Phosphatidylglycerophosphate phosphohydrolase (EC 3.1.3.27), encoded by AVIN_RS03180.
- Glycerol-3-phosphate + fa12coa -> CoA + 1-anteisoheptadecanoyl-sn-glycerol 3-phosphate in the cytosol. anteisoheptadecanoyl-glycerol-3-phosphate O-acyltransferase (EC 2.3.1.15), encoded by AVIN_RS06810 and AVIN_RS21445.
- CoA + 2 H+ + 12-methyl-tetra-decanoyl-ACP <-> fa4coa + ACP in the cytosol. 12-methyl-tetra-decanoyl-ACP:[acyl-carrier-protein] transferase (EC 2.3.1.0), encoded by AVIN_RS06815 and AVIN_RS13435 and AVIN_RS04705.
- Glycerol-3-phosphate + fa4coa -> CoA + 1-anteisopentadecanoyl-sn-glycerol 3-phosphate in the cytosol. anteisopentadecanoyl-glycerol-3-phosphate O-acyltransferase (EC 2.3.1.15), encoded by AVIN_RS06810 and AVIN_RS21445.
- fa4coa + 1-anteisopentadecanoyl-sn-glycerol 3-phosphate -> CoA + H+ + 1,2-dianteisopentadecanoyl-sn-glycerol 3-phosphate in the cytosol. anteisopentadecanoyl-1-acylglycerol-3-phosphate O-acyltransferase (EC 2.3.1.51), encoded by AVIN_RS02725 and AVIN_RS00090 and AVIN_RS17210 and AVIN_RS02810.
- CTP + 1,2-dianteisopentadecanoyl-sn-glycerol 3-phosphate <-> PPi + H+ + CDP-1,2-dianteisopentadecanoylglycerol in the cytosol. anteisopentadecanoyl-phosphatidate cytidylyltransferase (EC 2.7.7.41), encoded by AVIN_RS02815 and AVIN_RS17745.
- L-Serine + CDP-1,2-dianteisopentadecanoylglycerol -> CMP + 2 H+ + Dianteisopentadecanoylphosphatidylserine in the cytosol. anteisopentadecanoyl-CDPdiacylglycerol-serine O-phosphatidyltransferase (EC 2.7.8.8), encoded by AVIN_RS19355.
- 2 H+ + Dianteisopentadecanoylphosphatidylserine <-> CO2 + Dianteisopentadecanoylphosphatidylethanolamine in the cytosol. anteisopentadecanoyl-phosphatidylserine decarboxylase (EC 4.1.1.65), encoded by AVIN_RS03460.
- Glycerol-3-phosphate + CDP-1,2-dianteisopentadecanoylglycerol <-> CMP + Dianteisopentadecanoylphosphatidylglycerophosphate in the cytosol. anteisopentadecanoyl-CDPdiacylglycerol:sn-glycerol-3-phosphate 3-phosphatidyltransferase (EC 2.7.8.5), encoded by AVIN_RS02805 and AVIN_RS16810 and AVIN_RS11455.
- H2O + Dianteisopentadecanoylphosphatidylglycerophosphate -> Phosphate + H+ + Dianteisopentadecanoylphosphatidylglycerol in the cytosol. anteisopentadecanoyl-Phosphatidylglycerophosphate phosphohydrolase (EC 3.1.3.27), encoded by AVIN_RS03180.
- ATP + 1,2-Dianteisopentadecanoyl-sn-glycerol <-> ADP + 1,2-dianteisopentadecanoyl-sn-glycerol 3-phosphate in the cytosol. anteisopentadecanoyl-Diacylglycerol kinase (EC 2.7.1.107), encoded by AVIN_RS09090.
- CoA + 2 H+ + 12-methyl-tridecanoyl-ACP <-> fa1coa + ACP in the cytosol. 12-methyl-tridecanoyl-ACP:[acyl-carrier-protein] transferase (EC 2.3.1.0), encoded by AVIN_RS06815 and AVIN_RS13435 and AVIN_RS04705.
- fa1coa + 1-isotetradecanoyl-sn-glycerol 3-phosphate -> CoA + H+ + 1,2-diisotetradecanoyl-sn-glycerol 3-phosphate in the cytosol. isotetradecanoyl-1-acylglycerol-3-phosphate O-acyltransferase (EC 2.3.1.51), encoded by AVIN_RS02725 and AVIN_RS00090 and AVIN_RS02810 and AVIN_RS17210.
- CTP + 1,2-diisotetradecanoyl-sn-glycerol 3-phosphate <-> PPi + H+ + CDP-1,2-diisotetradecanoylglycerol in the cytosol. isotetradecanoyl-phosphatidate cytidylyltransferase (EC 2.7.7.41), encoded by AVIN_RS02815 and AVIN_RS17745.
- L-Serine + CDP-1,2-diisotetradecanoylglycerol -> CMP + 2 H+ + Diisotetradecanoylphosphatidylserine in the cytosol. isotetradecanoyl-CDPdiacylglycerol-serine O-phosphatidyltransferase (EC 2.7.8.8), encoded by AVIN_RS19355.
- 2 H+ + Diisotetradecanoylphosphatidylserine <-> CO2 + Diisotetradecanoylphosphatidylethanolamine in the cytosol. isotetradecanoyl-phosphatidylserine decarboxylase (EC 4.1.1.65), encoded by AVIN_RS03460.
- Glycerol-3-phosphate + CDP-1,2-diisotetradecanoylglycerol <-> CMP + Diisotetradecanoylphosphatidylglycerophosphate in the cytosol. isotetradecanoyl-CDPdiacylglycerol:sn-glycerol-3-phosphate 3-phosphatidyltransferase (EC 2.7.8.5), encoded by AVIN_RS02805 and AVIN_RS16810 and AVIN_RS11455.
- H2O + Diisotetradecanoylphosphatidylglycerophosphate -> Phosphate + H+ + Diisotetradecanoylphosphatidylglycerol in the cytosol. isotetradecanoyl-Phosphatidylglycerophosphate phosphohydrolase (EC 3.1.3.27), encoded by AVIN_RS03180.
- ATP + 1,2-Diisotetradecanoyl-sn-glycerol <-> ADP + 1,2-diisotetradecanoyl-sn-glycerol 3-phosphate in the cytosol. isotetradecanoyl-Diacylglycerol kinase (EC 2.7.1.107), encoded by AVIN_RS09090.
- Glycerol-3-phosphate + fa1coa -> CoA + 1-isotetradecanoyl-sn-glycerol 3-phosphate in the cytosol. isotetradecanoyl-glycerol-3-phosphate O-acyltransferase (EC 2.3.1.15), encoded by AVIN_RS06810 and AVIN_RS21445.
- CoA + 2 H+ + 15-methyl-hexa-decanoyl-ACP <-> fa11coa + ACP in the cytosol. 15-methyl-hexa-decanoyl-ACP:[acyl-carrier-protein] transferase (EC 2.3.1.0), encoded by AVIN_RS06815 and AVIN_RS13435 and AVIN_RS04705.
- Glycerol-3-phosphate + fa11coa -> CoA + 1-isoheptadecanoyl-sn-glycerol 3-phosphate in the cytosol. isoheptadecanoyl-glycerol-3-phosphate O-acyltransferase (EC 2.3.1.15), encoded by AVIN_RS06810 and AVIN_RS21445.
- fa11coa + 1-isoheptadecanoyl-sn-glycerol 3-phosphate -> CoA + H+ + 1,2-diisoheptadecanoyl-sn-glycerol 3-phosphate in the cytosol. isoheptadecanoyl-1-acylglycerol-3-phosphate O-acyltransferase (EC 2.3.1.51), encoded by AVIN_RS02725 and AVIN_RS00090 and AVIN_RS17210 and AVIN_RS02810.
- ATP + 1,2-Diisoheptadecanoyl-sn-glycerol <-> ADP + 1,2-diisoheptadecanoyl-sn-glycerol 3-phosphate in the cytosol. isoheptadecanoyl-Diacylglycerol kinase (EC 2.7.1.107), encoded by AVIN_RS09090.
- CTP + 1,2-diisoheptadecanoyl-sn-glycerol 3-phosphate <-> PPi + H+ + CDP-1,2-diisoheptadecanoylglycerol in the cytosol. isoheptadecanoyl-phosphatidate cytidylyltransferase (EC 2.7.7.41), encoded by AVIN_RS02815 and AVIN_RS17745.
- L-Serine + CDP-1,2-diisoheptadecanoylglycerol -> CMP + 2 H+ + Diisoheptadecanoylphosphatidylserine in the cytosol. isoheptadecanoyl-CDPdiacylglycerol-serine O-phosphatidyltransferase (EC 2.7.8.8), encoded by AVIN_RS19355.
- 2 H+ + Diisoheptadecanoylphosphatidylserine <-> CO2 + Diisoheptadecanoylphosphatidylethanolamine in the cytosol. isoheptadecanoyl-phosphatidylserine decarboxylase (EC 4.1.1.65), encoded by AVIN_RS03460.
- Glycerol-3-phosphate + CDP-1,2-diisoheptadecanoylglycerol <-> CMP + Diisoheptadecanoylphosphatidylglycerophosphate in the cytosol. isoheptadecanoyl-CDPdiacylglycerol:sn-glycerol-3-phosphate 3-phosphatidyltransferase (EC 2.7.8.5), encoded by AVIN_RS02805 and AVIN_RS16810 and AVIN_RS11455.
- H2O + Diisoheptadecanoylphosphatidylglycerophosphate -> Phosphate + H+ + Diisoheptadecanoylphosphatidylglycerol in the cytosol. isoheptadecanoyl-Phosphatidylglycerophosphate phosphohydrolase (EC 3.1.3.27), encoded by AVIN_RS03180.
- Isovaleryl-CoA + ACP <-> CoA + H+ + isovaleryl-ACP in the cytosol. 3-methylbutanoyl-CoA:[acyl-carrier-protein] transferase (EC 2.3.1.0), encoded by AVIN_RS13435 and AVIN_RS06815 and AVIN_RS04705.
- Malonyl-acyl-carrierprotein- + isovaleryl-ACP -> CO2 + ACP + 5-methyl-3-oxo-hexanoyl-ACP in the cytosol. 3-methylbutanoyl-ACP:malonyl-[acyl-carrier-protein] C-acyltransferase (decarboxylating) (EC 2.3.1.0), encoded by AVIN_RS02585 and AVIN_RS06830.
- NADPH + H+ + 5-methyl-3-oxo-hexanoyl-ACP <-> NADP + 5-methyl-3-hydroxy-hexanoyl-ACP in the cytosol. 5-methyl-3-oxo-hexanoyl-ACP:NADP+ oxidoreductase (EC 1.1.1.0), encoded by AVIN_RS05225 and AVIN_RS05550 and AVIN_RS06820 and AVIN_RS07590 and AVIN_RS07695 and AVIN_RS06125.
- 5-methyl-3-hydroxy-hexanoyl-ACP -> H2O + 5-methyl-trans-hex-2-enoyl-ACP in the cytosol. 5-methyl-3-hydroxy-hexanoyl-ACP hydro-lyase (EC 4.2.1.0), no gene assigned.
- NADPH + H+ + 5-methyl-trans-hex-2-enoyl-ACP -> NADP + 5-methyl-hexanoyl-ACP in the cytosol. 5-methyl-trans-hex-2-enoyl-ACP:NADP+ oxidoreductase (A-specific) (EC 1.3.1.0), encoded by AVIN_RS14175.
- Malonyl-acyl-carrierprotein- + 5-methyl-hexanoyl-ACP -> CO2 + ACP + 7-methyl-3-oxo-octanoyl-ACP in the cytosol. 5-methyl-hexanoyl-ACP:malonyl-[acyl-carrier-protein] C-acyltransferase (decarboxylating) (EC 2.3.1.0), encoded by AVIN_RS02585 and AVIN_RS06830.
- NADPH + H+ + 7-methyl-3-oxo-octanoyl-ACP <-> NADP + 7-methyl-3-hydroxy-octanoyl-ACP in the cytosol. 7-methyl-3-oxo-octanoyl-ACP:NADP+ oxidoreductase (EC 1.1.1.0), encoded by AVIN_RS05225 and AVIN_RS05550 and AVIN_RS06820 and AVIN_RS07590 and AVIN_RS07695 and AVIN_RS06125.
- 7-methyl-3-hydroxy-octanoyl-ACP -> H2O + 7-methyl-trans-oct-2-enoyl-ACP in the cytosol. 7-methyl-3-hydroxy-octanoyl-ACP hydro-lyase (EC 4.2.1.0), no gene assigned.
- NADH + H+ + 7-methyl-trans-oct-2-enoyl-ACP -> NAD + 7-methyl-octanoyl-ACP in the cytosol. 7-methyl-trans-oct-2-enoyl-ACP:NAD+ oxidoreductase (A-specific) (EC 1.3.1.0), encoded by AVIN_RS13540 and AVIN_RS20075.
- Malonyl-acyl-carrierprotein- + 7-methyl-octanoyl-ACP -> CO2 + ACP + 9-methyl-3-oxo-decanoyl-ACP in the cytosol. 7-methyl-octanoyl-ACP:malonyl-[acyl-carrier-protein] C-acyltransferase (decarboxylating) (EC 2.3.1.0), encoded by AVIN_RS02585 and AVIN_RS06830.
- NADPH + H+ + 9-methyl-3-oxo-decanoyl-ACP <-> NADP + 9-methyl-3-hydroxy-decanoyl-ACP in the cytosol. 9-methyl-3-oxo-decanoyl-ACP:NADP+ oxidoreductase (EC 1.1.1.0), encoded by AVIN_RS05225 and AVIN_RS06820 and AVIN_RS05550 and AVIN_RS07590 and AVIN_RS07695 and AVIN_RS06125.
- 9-methyl-3-hydroxy-decanoyl-ACP -> H2O + 9-methyl-trans-dec-2-enoyl-ACP in the cytosol. 9-methyl-3-hydroxy-decanoyl-ACP hydro-lyase (EC 4.2.1.0), no gene assigned.
- NADH + H+ + 9-methyl-trans-dec-2-enoyl-ACP -> NAD + 9-methyl-decanoyl-ACP in the cytosol. 9-methyl-trans-dec-2-enoyl-ACP:NAD+ oxidoreductase (A-specific) (EC 1.3.1.0), encoded by AVIN_RS13540 and AVIN_RS20075.
- Malonyl-acyl-carrierprotein- + 9-methyl-decanoyl-ACP -> CO2 + ACP + 11-methyl-3-oxo-dodecanoyl-ACP in the cytosol. 9-methyl-decanoyl-ACP:malonyl-[acyl-carrier-protein] C-acyltransferase (decarboxylating) (EC 2.3.1.0), encoded by AVIN_RS02585 and AVIN_RS06830.
- NADPH + H+ + 11-methyl-3-oxo-dodecanoyl-ACP <-> NADP + 11-methyl-3-hydroxy-dodecanoyl-ACP in the cytosol. 11-methyl-3-oxo-dodecanoyl-ACP:NADP+ oxidoreductase (EC 1.1.1.0), encoded by AVIN_RS05225 and AVIN_RS06820 and AVIN_RS05550 and AVIN_RS07590 and AVIN_RS07695 and AVIN_RS06125.
- 11-methyl-3-hydroxy-dodecanoyl-ACP -> H2O + 11-methyl-trans-dodec-2-enoyl-ACP in the cytosol. 11-methyl-3-hydroxy-dodecanoyl-ACP hydro-lyase (EC 4.2.1.0), no gene assigned.
- NADH + H+ + 11-methyl-trans-dodec-2-enoyl-ACP -> NAD + 11-methyl-dodecanoyl-ACP in the cytosol. 11-methyl-trans-dodec-2-enoyl-ACP:NAD+ oxidoreductase (A-specific) (EC 1.3.1.0), encoded by AVIN_RS13540 and AVIN_RS20075.
- Malonyl-acyl-carrierprotein- + 11-methyl-dodecanoyl-ACP -> CO2 + ACP + 13-methyl-3-oxo-tetra-decanoyl-ACP in the cytosol. 11-methyl-dodecanoyl-ACP:malonyl-[acyl-carrier-protein] C-acyltransferase (decarboxylating) (EC 2.3.1.0), encoded by AVIN_RS02585 and AVIN_RS06830.
- NADPH + H+ + 13-methyl-3-oxo-tetra-decanoyl-ACP <-> NADP + 13-methyl-3-hydroxy-tetra-decanoyl-ACP in the cytosol. 13-methyl-3-oxo-tetra-decanoyl-ACP:NADP+ oxidoreductase (EC 1.1.1.0), encoded by AVIN_RS05225 and AVIN_RS06820 and AVIN_RS05550 and AVIN_RS07590 and AVIN_RS07695 and AVIN_RS06125.
- 13-methyl-3-hydroxy-tetra-decanoyl-ACP -> H2O + 13-methyl-trans-tetra-dec-2-enoyl-ACP in the cytosol. 13-methyl-3-hydroxy-tetra-decanoyl-ACP hydro-lyase (EC 4.2.1.0), no gene assigned.
- NADH + H+ + 13-methyl-trans-tetra-dec-2-enoyl-ACP -> NAD + 13-methyl-tetra-decanoyl-ACP in the cytosol. 13-methyl-trans-tetra-dec-2-enoyl-ACP:NAD+ oxidoreductase (A-specific) (EC 1.3.1.0), encoded by AVIN_RS20075 and AVIN_RS13540.
- Malonyl-acyl-carrierprotein- + 13-methyl-tetra-decanoyl-ACP -> CO2 + ACP + 15-methyl-3-oxo-hexa-decanoyl-ACP in the cytosol. 13-methyl-tetra-decanoyl-ACP:malonyl-[acyl-carrier-protein] C-acyltransferase (decarboxylating) (EC 2.3.1.0), encoded by AVIN_RS02585 and AVIN_RS06830.
- NADPH + H+ + 15-methyl-3-oxo-hexa-decanoyl-ACP <-> NADP + 15-methyl-3-hydroxy-hexa-decanoyl-ACP in the cytosol. 15-methyl-3-oxo-hexa-decanoyl-ACP:NADP+ oxidoreductase (EC 1.1.1.0), encoded by AVIN_RS05225 and AVIN_RS06820 and AVIN_RS05550 and AVIN_RS07590 and AVIN_RS07695 and AVIN_RS06125.
- 15-methyl-3-hydroxy-hexa-decanoyl-ACP -> H2O + 15-methyl-trans-hexa-dec-2-enoyl-ACP in the cytosol. 15-methyl-3-hydroxy-hexa-decanoyl-ACP hydro-lyase (EC 4.2.1.0), no gene assigned.
- NADPH + H+ + 15-methyl-trans-hexa-dec-2-enoyl-ACP -> NADP + 15-methyl-hexa-decanoyl-ACP in the cytosol. 15-methyl-trans-hexa-dec-2-enoyl-ACP:NADP+ oxidoreductase (A-specific) (EC 1.3.1.0), encoded by AVIN_RS14175.
- NADH + H+ + 15-methyl-trans-hexa-dec-2-enoyl-ACP -> NAD + 15-methyl-hexa-decanoyl-ACP in the cytosol. 15-methyl-trans-hexa-dec-2-enoyl-ACP:NAD+ oxidoreductase (A-specific) (EC 1.3.1.0), encoded by AVIN_RS13540 and AVIN_RS20075.
- NADPH + H+ + 13-methyl-trans-tetra-dec-2-enoyl-ACP -> NADP + 13-methyl-tetra-decanoyl-ACP in the cytosol. 13-methyl-trans-tetra-dec-2-enoyl-ACP:NADP+ oxidoreductase (A-specific) (EC 1.3.1.0), encoded by AVIN_RS14175.
- NADPH + H+ + 11-methyl-trans-dodec-2-enoyl-ACP -> NADP + 11-methyl-dodecanoyl-ACP in the cytosol. 11-methyl-trans-dodec-2-enoyl-ACP:NADP+ oxidoreductase (A-specific) (EC 1.3.1.0), encoded by AVIN_RS14175.
- NADPH + H+ + 9-methyl-trans-dec-2-enoyl-ACP -> NADP + 9-methyl-decanoyl-ACP in the cytosol. 9-methyl-trans-dec-2-enoyl-ACP:NADP+ oxidoreductase (A-specific) (EC 1.3.1.0), encoded by AVIN_RS14175.
- NADPH + H+ + 7-methyl-trans-oct-2-enoyl-ACP -> NADP + 7-methyl-octanoyl-ACP in the cytosol. 7-methyl-trans-oct-2-enoyl-ACP:NADP+ oxidoreductase (A-specific) (EC 1.3.1.0), encoded by AVIN_RS14175.
- NADH + H+ + 5-methyl-trans-hex-2-enoyl-ACP -> NAD + 5-methyl-hexanoyl-ACP in the cytosol. 5-methyl-trans-hex-2-enoyl-ACP:NAD+ oxidoreductase (A-specific) (EC 1.3.1.0), encoded by AVIN_RS13540 and AVIN_RS20075.